miBC2022_Anaerotardibacter_muris_CLA_AA_M13-draft (thh32/MiMiC2): chorismate biosynthesis from 3-dehydroquinate
Organism: an organism or community that the file does not name
4 reactions and 4 genes.

1. Shikimate:NADP+ 3-oxidoreductase (rxn01740_c0), EC 1.1.1.25
   NADP + Shikimate <-> H+ + NADPH + 3-Dehydroshikimate  (cytosol)
   Genes: NODE_2_length_297936_cov_54.711142_92130_92948 or NODE_3_length_236490_cov_50.923722_73102_73947

2. Shikimate:NADP+ 5-oxidoreductase (rxn01741_c0), EC 1.1.1.25
   NADP + Shikimate <-> H+ + NADPH + 5-Dehydroshikimate  (cytosol)
   Genes: NODE_3_length_236490_cov_50.923722_73102_73947

3. Phosphoenolpyruvate:3-phosphoshikimate 5-O-(1-carboxyvinyl)-transferase (rxn02476_c0), EC 2.5.1.19
   Phosphoenolpyruvate + 3-phosphoshikimate <-> Phosphate + 5-O--1-Carboxyvinyl-3-phosphoshikimate  (cytosol)
   Genes: NODE_4_length_184267_cov_51.118079_21267_20011

4. 5-O-(1-Carboxyvinyl)-3-phosphoshikimate phosphate-lyase (chorismate-forming) (rxn01255_c0), EC 4.2.3.5, 4.6.1.4
   5-O--1-Carboxyvinyl-3-phosphoshikimate -> Phosphate + Chorismate  (cytosol)
   Genes: NODE_8_length_82720_cov_50.464068_74044_75210

Genes: NODE_8_length_82720_cov_50.464068_74044_75210, NODE_2_length_297936_cov_54.711142_92130_92948, NODE_3_length_236490_cov_50.923722_73102_73947, NODE_4_length_184267_cov_51.118079_21267_20011